SRR9205606.asm1 (Gibbons-Lab/2021_microbiome_course_data): Methylglyoxal Metabolism
Organism: an organism or community that the file does not name
6 reactions and 10 genes.
The model file names no subsystems; reactions are grouped by the subsystem or pathway that their identifiers have in BiGG, VMH, KEGG or MetaCyc, so a group may be only a fragment of its pathway.

1. Methylglyoxal synthase (MGSA), EC 4.2.3.3
   Dihydroxyacetone phosphate → Methylglyoxal + Phosphate  (cytosol)
   Genes: k141_4_42 (can also be spontaneous)

2. Aldose reductase (methylglyoxal) (ALR2), EC 1.1.1.-
   H+ + Methylglyoxal + NADPH → Acetol cytosol + NADP+  (cytosol)
   Genes: k141_127_57 or k141_137_85 or k141_27_128 or k141_27_131 or k141_2_14 or k141_96_232

3. D-Lactaldehyde:NAD+ 1-oxidoreductase (LALDO2x), EC 1.1.1.78, 1.1.1.79
   H+ + Methylglyoxal + NADH → D-Lactaldehyde + NAD+  (cytosol)
   Genes: k141_27_128

4. Lacaldehyde reductase (R-propane-1,2-diol forming) (LCARR), EC 1.1.1.77
   H+ + D-Lactaldehyde + NADH ⇌ (R)-Propane-1,2-diol + NAD+  (cytosol)
   Genes: k141_27_128 or k141_96_59

5. Lactoylglutathione lyase (LGTHL), EC 4.4.1.5
   Reduced glutathione + Methylglyoxal → (R)-S-Lactoylglutathione  (cytosol)
   Genes: k141_108_165

6. Hydroxyacylglutathione hydrolase (GLYOX), EC 3.1.2.6
   H2O + (R)-S-Lactoylglutathione → Reduced glutathione + H+ + D-Lactate  (cytosol)
   Genes: k141_114_244